blankName (saracardoso/Metabolic_Models): Starch and sucrose metabolism
Organism: Homo sapiens
38 reactions and 31 genes.

1. MAR04122, EC 1.1.1.22
   H2O + 2 NAD+ + UDP-glucose -> 3 H+ + 2 NADH + UDP-glucuronate  (cytosol)
   Genes: UGDH
   Evidence: PMID 9737970, 9850599

2. MAR04837, EC 3.2.1.28
   H2O + trehalose -> 2 glucose  (extracellular)
   Genes: TREH or PGGHG
   Evidence: PMID 5125320, 8222277, 8773341, 9427547 Closed in the default model.

3. MAR09727, EC 2.4.1.11
   UDP-glucose -> H+ + UDP + glycogen  (cytosol)
   Genes: GYS1 or GYS2 or PPP1R3C or PPP1R3B Closed in the default model.

4. MAR08568, EC 3.2.1.1
   H2O + maltodecaose -> fructose + maltononaose  (cytosol)
   Genes: LYZL1 or AMY1B or AMY1C or AMY1A or AMY2B or AMY2A Closed in the default model.

5. MAR08570, EC 3.2.1.1
   2 H2O + maltononaose -> 2 fructose + maltoheptaose  (cytosol)
   Genes: LYZL1 or AMY1B or AMY1C or AMY1A or AMY2B or AMY2A Closed in the default model.

6. MAR08572, EC 3.2.1.1
   H2O + maltoheptaose -> fructose + maltohexaose  (cytosol)
   Genes: LYZL1 or AMY1B or AMY1C or AMY1A or AMY2B or AMY2A Closed in the default model.

7. MAR08574, EC 3.2.1.1
   H2O + maltohexaose -> fructose + maltopentaose  (cytosol)
   Genes: LYZL1 or AMY1B or AMY1C or AMY1A or AMY2B or AMY2A Closed in the default model.

8. MAR08576, EC 3.2.1.1
   H2O + maltopentaose -> fructose + maltotetraose  (cytosol)
   Genes: LYZL1 or AMY1B or AMY1C or AMY1A or AMY2B or AMY2A Closed in the default model.

9. MAR08578, EC 3.2.1.1
   H2O + maltotetraose -> fructose + maltotriose  (cytosol)
   Genes: LYZL1 or AMY1B or AMY1C or AMY1A or AMY2B or AMY2A

10. MAR08591, EC 3.2.1.20
   H2O + maltotriose -> glucose + maltose  (cytosol)
   Genes: GANC or MGAM Closed in the default model.

11. MAR08582, EC 3.2.1.1
   H2O + maltose -> 2 fructose  (cytosol)
   Genes: LYZL1 or AMY1B or AMY1C or AMY1A or AMY2B or AMY2A Closed in the default model.

12. MAR08587, EC 3.2.1.20
   H2O + maltose -> 2 glucose  (cytosol)
   Genes: GANC or MGAM

13. MAR08580, EC 3.2.1.1
   H2O + maltotriose -> fructose + maltose  (cytosol)
   Genes: LYZL1 or AMY1B or AMY1C or AMY1A or AMY2B or AMY2A Closed in the default model.

14. MAR08569, EC 3.2.1.1
   H2O + maltodecaose -> glucose + maltononaose  (extracellular)
   Genes: LYZL1 or AMY1B or AMY1C or AMY1A or AMY2B or AMY2A Closed in the default model.

15. MAR08571, EC 3.2.1.1
   2 H2O + maltononaose -> 2 glucose + maltoheptaose  (extracellular)
   Genes: LYZL1 or AMY1B or AMY1C or AMY1A or AMY2B or AMY2A Closed in the default model.

16. MAR08573, EC 3.2.1.1
   H2O + maltoheptaose -> glucose + maltohexaose  (extracellular)
   Genes: LYZL1 or AMY1B or AMY1C or AMY1A or AMY2B or AMY2A Closed in the default model.

17. MAR08575, EC 3.2.1.1
   H2O + maltohexaose -> glucose + maltopentaose  (extracellular)
   Genes: LYZL1 or AMY1B or AMY1C or AMY1A or AMY2B or AMY2A Closed in the default model.

18. MAR08577, EC 3.2.1.1
   H2O + maltopentaose -> glucose + maltotetraose  (extracellular)
   Genes: LYZL1 or AMY1B or AMY1C or AMY1A or AMY2B or AMY2A Closed in the default model.

19. MAR08579, EC 3.2.1.1
   H2O + maltotetraose -> glucose + maltotriose  (extracellular)
   Genes: LYZL1 or AMY1B or AMY1C or AMY1A or AMY2B or AMY2A Closed in the default model.

20. MAR08581, EC 3.2.1.1
   H2O + maltotriose -> glucose + maltose  (extracellular)
   Genes: LYZL1 or AMY1B or AMY1C or AMY1A or AMY2B or AMY2A Closed in the default model.

21. MAR03989, EC 3.2.1.20
   H2O + maltose -> 2 glucose  (extracellular)
   Genes: CAPN3 or GAA or GANC or MGAM
   Evidence: PMID 1885588, 2141837, 3128290, 6362728, 7358666 Closed in the default model.

22. MAR08592, EC 3.2.1.20
   H2O + maltotriose -> glucose + maltose  (lysosome)
   Genes: GAA

23. MAR08589, EC 3.2.1.20
   H2O + maltose -> 2 glucose  (lysosome)
   Genes: GAA

24. MAR08583, EC 3.2.1.3
   8 H2O + starch structure 1 -> 8 glucose + starch structure 2  (extracellular)
   Genes: MGAM Closed in the default model.

25. MAR08584, EC 3.2.1.10
   H2O + starch structure 2 -> glucose + maltose  (extracellular)
   Genes: SI

26. Alpha-Amylase, Extracellular (Glygn2 -> Glygn4) (MAR00072), EC 3.2.1.1
   8 H2O + glycogenin G4G7 -> 8 glucose + Glycogen, Structure 4 (Glycogenin-1,6-{2[1,4-Glc], [1,4-Glc]})  (extracellular)
   Genes: (SLC7A9 and SLC3A1) or SLC3A2 or AMY1B or AMY1C or AMY1A or AMY2B or AMY2A Closed in the default model.

27. Oligo-1, 6-Glucosidase (Glygn4 -> Glygn5), Extracellular (MAR01560), EC 3.2.1.10
   H2O + Glycogen, Structure 4 (Glycogenin-1,6-{2[1,4-Glc], [1,4-Glc]}) -> glucose + Glycogen, Structure 5 (Glycogenin-2[1,4-Glc])  (extracellular)
   Genes: SI

28. Alpha, Alpha-Trehalase (MAR01812), EC 3.2.1.28
   H2O + trehalose -> 2 glucose  (cytosol)
   Genes: TREH or PGGHG Closed in the default model.

29. UDPglucose Pyrophosphohydrolase (MAR02021), EC 3.6.1.45
   H2O + UDP-glucose -> 2 H+ + UMP + glucose-1-phosphate  (extracellular)
   Genes: ENPP3 or ENPP1
   Evidence: PMID 11579996, 11946484, 12429023, 12846830, 1315502, 2822037, 2848456, 3001038, 4403504, 7532398, 7860751, 8001561

30. MAR05395, EC 2.4.1.186
   glycogenin + 8 UDP-glucose -> glycogenin G8 + 8 H+ + 8 UDP  (cytosol)
   Genes: GYG2 or GYG1
   Evidence: PMID 12133002, 4475632, 5810070

31. MAR05396, EC 2.4.1.11
   glycogenin G8 + 3 UDP-glucose -> glycogenin G11 + 3 H+ + 3 UDP  (cytosol)
   Genes: GYG2 or GYS1 or GYS2 or GYG1
   Evidence: PMID 12133002, 4475632, 5810070

32. MAR05397, EC 2.4.1.18
   glycogenin G11 -> glycogenin G4G7  (cytosol)
   Genes: GBE1
   Evidence: PMID 12133002, 4475632, 5810070

33. MAR05398, EC 2.4.1.1
   glycogenin G4G7 + 3 Pi -> 3 glucose-1-phosphate + glycogenin G4G4  (cytosol)
   Genes: PYGM or PYGL or PYGB
   Evidence: PMID 12133002, 4475632, 5810070

34. MAR08585, EC 2.7.1.106
   1,3-bisphospho-D-glycerate + glucose-1-phosphate -> 3-phospho-D-glycerate + glucose-1,6-bisphosphate  (cytosol)
   Genes: PGM2L1

35. MAR05399, EC 2.4.1.25
   glycogenin G4G4 -> glycogenin G7G1  (cytosol)
   Genes: AGL
   Evidence: PMID 12133002, 4475632, 5810070

36. MAR05400, EC 3.2.1.33
   glycogenin G7G1 + H2O -> glucose + glycogenin G7  (cytosol)
   Genes: AGL
   Evidence: PMID 12133002, 4475632, 5810070

37. MAR05401, EC 2.4.1.1
   glycogenin G7 + 7 Pi -> 7 glucose-1-phosphate + glycogenin  (cytosol)
   Genes: PYGM or PYGL or PYGB
   Evidence: PMID 12133002, 4475632, 5810070

38. Glycogen Debranching Enzyme (MAR01380), EC 3.2.1.33
   glycogenin G4G4 + H2O -> glucose + glycogenin G7  (cytosol)
   Genes: AGL
   Evidence: PMID 1374391